Cardiolipin Biosynthesis CL(a-13:0/a-21:0/i-18:0/i-14:0)[rac] (PW579118)

Organism: Bos taurus
Category: Metabolic
Propagated by homology from PW375448

Reactions among these elements:
1. Dihydroxyacetone phosphate + NADH => Glycerol 3-phosphate + NAD; enzyme: Glycerol-3-phosphate dehydrogenase [NAD(+)], cytoplasmic (GPD1)
2. Anteisotridecanoyl-CoA + Glycerol 3-phosphate => Coenzyme A + LysoPA(a-13:0/0:0); enzyme: Glycerol-3-phosphate acyltransferase
3. LysoPA(a-13:0/0:0) + Anteisoheneicosanoyl-CoA => PA(a-13:0/a-21:0) + Coenzyme A; enzyme: 1-Acyl-sn-glycerol-3-phosphate acyltransferase epsilon
4. Cytidine triphosphate + PA(a-13:0/a-21:0) => Pyrophosphate + CDP-DG(a-13:0/a-21:0); enzyme: Phosphatidate cytidylyltransferase 2
5. CDP-DG(a-13:0/a-21:0) + Glycerol 3-phosphate => PGP(a-13:0/a-21:0) + Cytidine monophosphate; enzyme: CDP-diacylglycerol--glycerol-3-phosphate 3-phosphatidyltransferase, mitochondrial

Proteins:
Glycerol-3-phosphate dehydrogenase [NAD(+)], cytoplasmic (GPD1, Q5EA88); Glycerol-3-phosphate dehydrogenase [NAD(+)], cytoplasmic (GPD1, Q2HJE6); Phosphatidate cytidylyltransferase 2 (CDS2, A0JNC1); CDP-diacylglycerol--glycerol-3-phosphate 3-phosphatidyltransferase, mitochondrial (PGS1, Q2KJ28); Glycerol-3-phosphate acyltransferase; 1-Acyl-sn-glycerol-3-phosphate acyltransferase epsilon; Phosphatidylglycerophosphatase and protein-tyrosine phosphatase 1; Cardiolipin synthase

Genes in the diagram:
GPAM, AGPAT4, PTPMT1, CRLS1

Metabolites:
Anteisoheneicosanoyl-CoA; Anteisotridecanoyl-CoA; CDP-DG(a-13:0/a-21:0); CDP-DG(i-18:0/i-14:0); Coenzyme A; Cytidine monophosphate; Cytidine triphosphate; Dihydroxyacetone phosphate; Glycerol 3-phosphate; Hydrogen Ion; LysoPA(a-13:0/0:0); NAD; NADH; PA(a-13:0/a-21:0); PG(16:0/16:0); PGP(a-13:0/a-21:0); Phosphate; Pyrophosphate; Water

Description:
Cardiolipin (CL) is an important component of the inner mitochondrial membrane where it constitutes about 20% of the total lipid composition. It is essential for the optimal function of numerous enzymes that are involved in mitochondrial energy metabolism (Wikipedia). Cardiolipin biosynthesis occurs mainly in the mitochondria, but there also exists an alternative synthesis route for CDP-diacylglycerol that takes place in the endoplasmic reticulum. This second route may supplement this pathway. All membrane-localized enzymes are coloured dark green in the image. First, dihydroxyacetone phosphate (or glycerone phosphate) from glycolysis is used by the cytosolic enzyme glycerol-3-phosphate dehydrogenase [NAD(+)] to synthesize sn-glycerol 3-phosphate. Second, the mitochondrial outer membrane enzyme glycerol-3-phosphate acyltransferase esterifies an acyl-group to the sn-1 position of sn-glycerol 3-phosphate to form 1-acyl-sn-glycerol 3-phosphate (lysophosphatidic acid or LPA). Third, the enzyme 1-acyl-sn-glycerol-3-phosphate acyltransferase converts LPA into phosphatidic acid (PA or 1,2-diacyl-sn-glycerol 3-phosphate) by esterifying an acyl-group to the sn-2 position of the glycerol backbone. PA is then transferred to the inner mitochondrial membrane to continue cardiolipin synthesis. Fourth, magnesium-dependent phosphatidate cytidylyltransferase catalyzes the conversion of PA into CDP-diacylglycerol. Fifth, CDP-diacylglycerol--glycerol-3-phosphate 3-phosphatidyltransferase synthesizes phosphatidylglycerophosphate (PGP). Sixth, phosphatidylglycerophosphatase and protein-tyrosine phosphatase dephosphorylates PGP to form phosphatidylglycerol (PG). Last, cardiolipin synthase catalyzes the synthesis of cardiolipin by transferring a phosphatidyl group from a second CDP-diacylglycerol to PG. It requires a divalent metal cation cofactor.